Biosynthesis of ansamycins in Helicobacter pylori (strain 51)
Subsystem of Path2Models BMID000000142486, a genome-scale metabolic model of Helicobacter pylori (strain 51). It holds 1 reaction and 1 gene.
The model assigns no subsystems; reactions are grouped by the KEGG pathway of their KEGG reaction, so a group may be only a fragment of its pathway. Arrows are two-way because the pipeline did not curate directions.

1. sedoheptulose-7-phosphate:D-glyceraldehyde-3-phosphate glycolaldehydetransferase (MNXR60191_i), EC 2.2.1.-, 2.2.1.1
   sedoheptulose 7-phosphate(2-) + 1-deoxy-1-imino-D-erythrose 4-phosphate <-> 3-amino-3-deoxy-D-fructose 6-phosphate + D-ribose 5-phosphate  (intracellular)
   Genes: KHP_0350